Starch and sucrose metabolism in an organism or community that the file does not name
Subsystem of JX_bin_7_pep (JianfengLiu1/Biohydrogen_GEMs_iMeta), a genome-scale metabolic model of an organism or community that the file does not name. It holds 6 reactions and 2 genes.
The model file names no subsystems; reactions are grouped by the subsystem or pathway that their identifiers have in BiGG, VMH, KEGG or MetaCyc, so a group may be only a fragment of its pathway.

reaction | equation | compartment | EC | gene rule | PMID
GLCS3_1: Glycogen synthase  ADPGlc   4 units | 4 ADPglucose -> 4 ADP + Glycogen 4 units linear glucan + 4 H+ | cytosol | - | - | -
GLBRAN3: 1 4 alpha glucan branching enzyme  glyg4n   bglyg4n | Glycogen 4 units linear glucan -> Branching glycogen 4 units | cytosol | - | - | -
ISOAML: Isoamylase | Branching glycogen 4 units + H2O -> Maltotetraose | cytosol | - | - | -
MALT: Alpha glucosidase | H2O + Maltose -> 2 D-Glucose | cytosol | 3.2.1.20 | JX_bin_7_GM000112 | -
MPL: Maltose phosphorylase | Maltose + Phosphate -> Beta D Glucose 1 phosphate + D-Glucose | cytosol | 2.4.1.8 | JX_bin_7_GM000553 | -
PGMT_2 | Beta D Glucose 1 phosphate -> D-Glucose 6-phosphate | cytosol | - | - | -

Genes: JX_bin_7_GM000112, JX_bin_7_GM000553